Lactobacillus farraginis DSM 18382 = JCM 14108 (Tjmoutinho/Lactobacillus): Terpenoid backbone biosynthesis
Organism: Lentilactobacillus farraginis DSM 18382 = JCM 14108
10 reactions and 10 genes.
The model file names no subsystems; reactions are grouped by the subsystem or pathway that their identifiers have in BiGG, VMH, KEGG or MetaCyc, so a group may be only a fragment of its pathway.

1. ATP:4-(Cytidine 5'-diphospho)-2-C-methyl-D-erythritol 2-phosphotransferase (rxn03908_c), EC 2.7.1.148
   ATP + 4--cytidine5-diphospho-2-C-methyl-D-erythritol ⇌ ADP + H+ + 2-phospho-4--cytidine5-diphospho-2-C-methyl-D-erythritol  (cytosol)
   Genes: 1423743_._5_._peg_._2547

2. ATP:(R)-mevalonate 5-phosphotransferase (rxn01607_c), EC 2.7.1.36
   ATP + Mevalonic acid ⇌ ADP + H+ + 5-phosphomevalonate  (cytosol)
   Genes: 1423743_._5_._peg_._458 or 1423743_._5_._peg_._1536

3. ATP:(R)-5-phosphomevalonate phosphotransferase (rxn02322_c), EC 2.7.4.2
   ATP + H+ + 5-phosphomevalonate ⇌ ADP + 5-diphosphomevalonate  (cytosol)
   Genes: 1423743_._5_._peg_._460

4. ATP:(R)-5-diphosphomevalonate carboxy-lyase (adding ATP; isopentenyl-diphosphate-forming) (rxn00829_c), EC 4.1.1.33
   ATP + 5-diphosphomevalonate → ADP + Phosphate + CO2 + Isopentenyldiphosphate  (cytosol)
   Genes: 1423743_._5_._peg_._459

5. trans,trans-Farnesyl-diphosphate:isopentenyl-diphosphate farnesyltranstransferase (rxn01486_c), EC 2.5.1.29
   Isopentenyldiphosphate + Farnesyldiphosphate → PPi + H+ + Geranylgeranyl diphosphate  (cytosol)
   Genes: 1423743_._5_._peg_._2534

6. Isopentenyl-diphosphate delta3-delta2-isomerase (rxn00830_c), EC 5.3.3.2
   Isopentenyldiphosphate ⇌ DMAPP  (cytosol)
   Genes: 1423743_._5_._peg_._461

7. Dimethylallyl-diphosphate:isopentenyl-diphosphate (rxn01213_c), EC 2.5.1.1
   Isopentenyldiphosphate + DMAPP → PPi + H+ + Geranyldiphosphate  (cytosol)
   Genes: 1423743_._5_._peg_._1000

8. Geranyl-diphosphate:isopentenyl-diphosphate geranyltrans-transferase (rxn01466_c), EC 2.5.1.10
   Isopentenyldiphosphate + Geranyldiphosphate → PPi + H+ + Farnesyldiphosphate  (cytosol)
   Genes: 1423743_._5_._peg_._1000 or 1423743_._5_._peg_._1000

9. Undecaprenyl diphosphate synthase (rxn09345_c), EC 2.5.1.31
   8 Isopentenyldiphosphate + Farnesyldiphosphate ⇌ 8 PPi + 8 H+ + Bactoprenyl diphosphate  (cytosol)
   Genes: 1423743_._5_._peg_._2243

10. (R)-Mevalonate:NAD+ oxidoreductase (CoA-acetylating) (rxn01500_c), EC 1.1.1.88
   2 NAD + CoA + Mevalonic acid ⇌ 2 NADH + 2 H+ + HMG-CoA  (cytosol)
   Genes: 1423743_._5_._peg_._2538

Genes: 1423743_._5_._peg_._2534, 1423743_._5_._peg_._461, 1423743_._5_._peg_._2547, 1423743_._5_._peg_._459, 1423743_._5_._peg_._458, 1423743_._5_._peg_._1536, 1423743_._5_._peg_._2538, 1423743_._5_._peg_._1000, 1423743_._5_._peg_._460, 1423743_._5_._peg_._2243